One subsystem of AGORA2 Enterococcus faecium UAA945, a genome-scale metabolic model of Enterococcus faecium UAA945, version 2.01: 24 reactions and 21 genes.

1. Deoxyribokinase, EC 2.7.1.15
   ATP + 2-deoxy-D-ribose -> 2-deoxy-D-ribose 5-phosphate(2-) + ADP + H+  (cytosol)
   Genes: SSQ_RS06655

2. 2-Deoxy-D-ribose-5-phosphate acetaldehyde-lyase, EC 4.1.2.4
   2-deoxy-D-ribose 5-phosphate(2-) <-> Acetaldehyde + Glyceraldehyde 3-phosphate  (cytosol)
   Genes: SSQ_RS03960

3. 2-dehydro-3-deoxy-D-gluconate-6-phosphate, EC 4.1.2.14
   2-Dehydro-3-deoxy-D-gluconate 6-phosphate <-> Glyceraldehyde 3-phosphate + Pyruvate  (cytosol)
   Genes: 1157488.3.1005_1.peg

4. Transaldolase, EC 2.2.1.2
   Glyceraldehyde 3-phosphate + Sedoheptulose 7-phosphate <-> D-Erythrose 4-phosphate + D-Fructose 6-phosphate  (cytosol)
   Genes: 1157488.3.1929_41.peg

5. Sedoheptulose 1,7-bisphosphate D-glyceraldehyde-3-phosphate-lyase, EC 4.1.2.13
   Sedoheptulose 1,7-bisphosphate <-> Dihydroxyacetone phosphate + D-Erythrose 4-phosphate  (cytosol)
   Genes: SSQ_RS08590

6. Transketolase, EC 2.2.1.1
   D-Erythrose 4-phosphate + D-xylulose 5-phosphate(2-) <-> D-Fructose 6-phosphate + Glyceraldehyde 3-phosphate  (cytosol)
   Genes: 1157488.3.2138_42.peg

7. Transketolase, EC 2.2.1.1
   alpha-D-Ribose 5-phosphate + D-xylulose 5-phosphate(2-) <-> Glyceraldehyde 3-phosphate + Sedoheptulose 7-phosphate  (cytosol)
   Genes: 1157488.3.2138_42.peg

8. ATPSedoheptulose 7-phosphate 1-phosphotransferase, EC 2.7.1.11
   ATP + Sedoheptulose 7-phosphate -> ADP + H+ + Sedoheptulose 1,7-bisphosphate  (cytosol)
   Genes: SSQ_RS14925

9. 2-Deoxy-D-Ribose 1-Phosphate 1, 5-Phosphomutase Ec:5.4.2.7
   2-Deoxy-D-ribose 1-phosphate <-> 2-deoxy-D-ribose 5-phosphate(2-)  (cytosol)
   Genes: SSQ_RS03990

10. beta-D-Glucose-6-phosphateNADP+ 1-oxoreductase, EC 1.1.1.49
   beta-D-glucose 6-phosphate + NADP+ <-> 6-phospho-D-glucono-1,5-lactone + H+ + NADPH  (cytosol)
   Genes: 1157488.3.464_46.peg

11. 6-Phosphogluconolactonase, EC 3.1.1.31
   6-phospho-D-glucono-1,5-lactone + H2O -> 6-Phospho-D-gluconate + H+  (cytosol)
   Genes: 1157488.3.1174_32.peg

12. Phosphogluconate Dehydrogenase, EC 1.1.1.351, 1.1.1.44
   6-Phospho-D-gluconate + NADP+ -> CO2 + NADPH + D-ribulose 5-phosphate(2-)  (cytosol)
   Genes: 1157488.3.1942_18.peg or 1157488.3.2452_18.peg

13. Ribulose 5-Phosphate 3-Epimerase, EC 5.1.3.1
   D-ribulose 5-phosphate(2-) <-> D-xylulose 5-phosphate(2-)  (cytosol)
   Genes: SSQ_RS05480

14. Ribose-5-Phosphate Isomerase, EC 5.3.1.6
   alpha-D-Ribose 5-phosphate <-> D-ribulose 5-phosphate(2-)  (cytosol)
   Genes: 1157488.3.72_39.peg

15. glucose 6-phosphate dehydrogenase
   D-Glucose 6-phosphate + NADP+ -> 6-phospho-D-glucono-1,5-lactone + H+ + NADPH  (cytosol)
   Genes: 1157488.3.464_46.peg

16. gluconokinase, EC 2.7.1.12
   ATP + D-gluconate -> 6-Phospho-D-gluconate + ADP + H+  (cytosol)
   Genes: SSQ_RS04705

17. beta-D-Glucose:NAD+ 1-oxoreductase, EC 1.1.1.47
   beta D-glucose + NAD+ <-> Gluconolactone + H+ + NADH  (cytosol)
   Genes: 1157488.3.1794_16.peg or 1157488.3.1969_16.peg

18. beta-D-Glucose:NADP+ 1-oxoreductase, EC 1.1.1.47
   beta D-glucose + NADP+ <-> Gluconolactone + H+ + NADPH  (cytosol)
   Genes: 1157488.3.1794_16.peg or 1157488.3.1969_16.peg

19. Phosphopentomutase, EC 5.4.2.-, 5.4.2.2, 5.4.2.7
   alpha-D-Ribose 1-phosphate <-> alpha-D-Ribose 5-phosphate  (cytosol)
   Genes: SSQ_RS03990

20. Phosphoribosylpyrophosphate Synthetase, EC 2.7.6.1
   ATP + alpha-D-Ribose 5-phosphate <-> AMP + H+ + 5-Phospho-alpha-D-ribose 1-diphosphate  (cytosol)
   Genes: SSQ_RS05400 or SSQ_RS07845

21. Ribokinase, EC 2.7.1.15
   ATP + D-ribose -> ADP + H+ + alpha-D-Ribose 5-phosphate  (cytosol)
   Genes: SSQ_RS06655

22. D-Ribulokinase, EC 2.7.1.47
   ATP + D-ribulose -> ADP + H+ + D-ribulose 5-phosphate(2-)  (cytosol)
   Genes: SSQ_RS06860

23. L-ribulokinase (L-ribulose), EC 2.7.1.16
   ATP + L-Ribulose -> ADP + H+ + L-Ribulose 5-phosphate  (cytosol)
   Genes: SSQ_RS06860

24. Xylulokinase, EC 2.7.1.17
   ATP + D-xylulose -> ADP + H+ + D-xylulose 5-phosphate(2-)  (cytosol)
   Genes: SSQ_RS05150

Subsystem: Pentose phosphate pathway